Rhodosporidium toruloides-GEM_v1.3.0 (ranaabarghout/kinGEMs): Cysteine and methionine metabolism
Organism: Rhodotorula toruloides NP11
56 reactions and 36 genes.
The model file names no subsystems; reactions are grouped by the subsystem or pathway that their identifiers have in BiGG, VMH, KEGG or MetaCyc, so a group may be only a fragment of its pathway.

- 5-(methylsulfanyl)-2,3-dioxopentyl phosphate + 3 H2O → 4-methylthio-2-oxobutanoate + formate + 6 H+ + phosphate in the cytoplasm. 2,3-diketo-5-methylthio-1-phosphopentane degradation reaction (EC 1.13.11.54, 3.1.3.77), encoded by RHTO_05673. Identified from homology, manual curation
- 4-methylthio-2-oxobutanoate + L-glutamate → 2-oxoglutarate + L-methionine in the cytoplasm. 2-keto-4-methylthiobutyrate transamination, encoded by RHTO_05760 or RHTO_08045. Included by getModelFromHomology
- 2-oxoglutarate + L-aspartate → L-glutamate + oxaloacetate in the cytoplasm. aspartate transaminase (EC 2.6.1.1), encoded by RHTO_00425. Included by getModelFromHomology
- 2-oxoadipic acid + L-glutamate → 2-oxoglutarate + L-2-aminoadipate in the cytoplasm. 2-aminoadipate transaminase (EC 2.6.1.39, 2.6.1.57, 2.6.1.7), encoded by RHTO_07353. Included by getModelFromHomology
- 2-oxoglutarate + L-isoleucine → (S)-3-methyl-2-oxopentanoate + L-glutamate in the cytoplasm. isoleucine transaminase (EC 2.6.1.42), encoded by RHTO_05760. Included by getModelFromHomology
- ATP + L-cysteine + L-glutamate → ADP + H+ + L-gamma-glutamyl-L-cysteine + phosphate in the cytoplasm. gamma-glutamylcysteine synthetase (EC 6.3.2.2), encoded by RHTO_06095. Included by getModelFromHomology
- ATP + L-gamma-glutamyl-L-cysteine + L-glycine → ADP + glutathione + H+ + phosphate in the cytoplasm. glutathione synthetase (EC 6.3.2.3), encoded by RHTO_07794. Included by getModelFromHomology
- 3-(4-hydroxyphenyl)pyruvate + L-glutamate → 2-oxoglutarate + L-tyrosine in the cytoplasm. tyrosine transaminase (EC 2.6.1.39, 2.6.1.57), encoded by RHTO_00143 or RHTO_07034. Identified by MENECO to produce biomass components
- 2-oxoglutarate + erythro-4-hydroxy-L-glutamic acid → 4-hydroxy-2-oxoglutarate + L-glutamate in the cytoplasm. L-erythro-4-hydroxyglutamate:2-oxoglutarate aminotransferase (EC 2.6.1.1), encoded by RHTO_00425. Included by getModelFromHomology
- 2-oxoglutarate + L-leucine → 4-methyl-2-oxopentanoate + L-glutamate in the cytoplasm. leucine transaminase (EC 2.6.1.42), encoded by RHTO_05760. Included by getModelFromHomology
- 2-oxoglutarate + L-phenylalanine → keto-phenylpyruvate + L-glutamate in the cytoplasm. phenylalanine transaminase (EC 2.6.1.39, 2.6.1.57), encoded by RHTO_00143 or RHTO_07034. Identified by MENECO to produce biomass components
- 2-oxoglutarate + L-tryptophan → indole-3-pyruvate + L-glutamate in the cytoplasm. tryptophan transaminase (EC 2.6.1.39, 2.6.1.57), encoded by RHTO_00143 or RHTO_07034. Identified by MENECO to produce biomass components
- 2-oxoglutarate + L-valine → 3-methyl-2-oxobutanoate + L-glutamate in the cytoplasm. valine transaminase (EC 2.6.1.42), encoded by RHTO_05760. Included by getModelFromHomology
- ATP + H2O + L-methionine → diphosphate + phosphate + S-adenosyl-L-methionine in the cytoplasm. methionine adenosyltransferase (EC 2.5.1.6), encoded by RHTO_07080. Included by getModelFromHomology
- H+ + S-adenosyl-L-methionine → CO2 + S-adenosylmethioninamine in the cytoplasm. adenosylmethionine decarboxylase (EC 4.1.1.50), encoded by RHTO_05506. Included by getModelFromHomology
- putrescine + S-adenosylmethioninamine → 5'-S-methyl-5'-thioadenosine + H+ + spermidine in the cytoplasm. spermidine synthase (EC 2.5.1.16), encoded by RHTO_04540. Included by getModelFromHomology
- 5'-S-methyl-5'-thioadenosine + phosphate → adenine + S-methyl-5-thio-alpha-D-ribose 1-phosphate in the cytoplasm. 5'-methylthioadenosine phosphorylase (EC 2.4.2.28), encoded by RHTO_05934. Included by getModelFromHomology
- S-adenosylmethioninamine + spermidine → 5'-S-methyl-5'-thioadenosine + H+ + spermine in the cytoplasm. spermine synthase (EC 2.5.1.22), encoded by RHTO_04540. Included by getModelFromHomology
- L-homocysteine + S-adenosyl-L-methionine → H+ + L-methionine + S-adenosyl-L-homocysteine in the cytoplasm. homocysteine S-methyltransferase (EC 2.1.1.10), encoded by RHTO_00071. Included by getModelFromHomology
- H2O + L-methionine + TRX1 disulphide → TRX1 + L-Methionine S-oxide in the cytoplasm. L-methionine:oxidized-thioredoxin S-oxidoreductase (EC 1.8.4.14), encoded by RHTO_03089. Included by getModelFromHomology
- H2O + S-adenosyl-L-homocysteine → adenosine + L-homocysteine in the cytoplasm. adenosylhomocysteinase (EC 3.3.1.1), encoded by RHTO_01695. Included by getModelFromHomology
- 5-methyltetrahydropteroyltri-L-glutamic acid + L-homocysteine → L-methionine + tetrahydropteroyltri-L-glutamic acid in the cytoplasm. 5-methyltetrahydropteroyltriglutamate-homocysteine S-methyltransferase (EC 2.1.1.14), encoded by RHTO_07691. Included by getModelFromHomology
- L-homocysteine + L-serine → H2O + L-cystathionine in the cytoplasm. cystathionine beta-synthase (EC 4.2.1.22), encoded by RHTO_00024. Included by getModelFromHomology
- H2O + L-cystathionine → ammonium + L-homocysteine + pyruvate in the cytoplasm. cystathionine b-lyase (EC 4.4.1.8), encoded by RHTO_02122. Included by getModelFromHomology
- 5-methyltetrahydrofolate + L-homocysteine → H+ + L-methionine + THF in the cytoplasm. methionine synthase (EC 2.1.1.14), encoded by RHTO_07691. Included by getModelFromHomology
- H2O + L-cystathionine → 2-oxobutanoate + ammonium + L-cysteine in the cytoplasm. cystathionine g-lyase (EC 4.4.1.1), encoded by RHTO_01498 or RHTO_02122. Included by getModelFromHomology
- L-cysteine + O-acetyl-L-homoserine → acetate + H+ + L-cystathionine in the cytoplasm. cystathionine gamma-synthase (EC 2.5.1.48), encoded by RHTO_00815. Included by getModelFromHomology
- L-cysteine + O-succinyl-L-homoserine → H+ + L-cystathionine + succinate in the cytoplasm. O-succinylhomoserine lyase (L-cysteine) (EC 4.4.1.1), encoded by RHTO_00815 or RHTO_01498 or RHTO_02122. Included by getModelFromHomology
- (2S)-2-isopropyl-3-oxosuccinate + H+ → 4-methyl-2-oxopentanoate + CO2 in the cytoplasm. 2-oxo-4-methyl-3-carboxypentanoate decarboxylation (EC 2.6.1.42), encoded by RHTO_05760. Included by getModelFromHomology
- (2S)-2-isopropyl-3-oxosuccinate + H+ → 4-methyl-2-oxopentanoate + CO2 in the mitochondrion. 2-oxo-4-methyl-3-carboxypentanoate decarboxylation (EC 2.6.1.42), encoded by RHTO_08045. Included by getModelFromHomology
- ATP + L-aspartate → 4-phospho-L-aspartate + ADP in the cytoplasm. aspartate kinase (EC 2.7.2.4), encoded by RHTO_08097. Included by getModelFromHomology
- 4-phospho-L-aspartate + H+ + NADPH → L-aspartate 4-semialdehyde + NADP(+) + phosphate in the cytoplasm. aspartate-semialdehyde dehydrogenase (EC 1.2.1.11), encoded by RHTO_06811. Included by getModelFromHomology
- H+ + L-aspartate 4-semialdehyde + NADH → L-homoserine + NAD in the cytoplasm. homoserine dehydrogenase (NADH) (EC 1.1.1.3), encoded by RHTO_05802. Included by getModelFromHomology
- acetyl-CoA + L-homoserine → CoA + O-acetyl-L-homoserine in the cytoplasm. homoserine O-trans-acetylase (EC 2.3.1.31), encoded by RHTO_04917. Included by getModelFromHomology
- methanethiol + O-acetyl-L-homoserine → acetate + H+ + L-methionine in the cytoplasm. O-acetylhomoserine (thiol)-lyase (EC 2.5.1.47, 2.5.1.49), encoded by RHTO_02616. Included by getModelFromHomology
- hydrogen sulfide + O-acetyl-L-homoserine → acetate + H+ + L-homocysteine in the cytoplasm. O-acetylhomoserine (thiol)-lyase (EC 2.5.1.47, 2.5.1.49), encoded by RHTO_02616. Included by getModelFromHomology
- H+ + L-aspartate 4-semialdehyde + NADPH → L-homoserine + NADP(+) in the cytoplasm. homoserine dehydrogenase (NADP) (EC 1.1.1.3), encoded by RHTO_05802. Included by getModelFromHomology
- L-serine → ammonium + pyruvate in the cytoplasm. L-serine deaminase (EC 4.3.1.17, 4.3.1.19), encoded by RHTO_04169. Included by getModelFromHomology
- L-threonine → 2-oxobutanoate + ammonium in the cytoplasm. L-threonine deaminase (EC 4.3.1.17, 4.3.1.19), encoded by RHTO_04169. Included by getModelFromHomology
- (S)-malate + NAD → H+ + NADH + oxaloacetate in the mitochondrion. malate dehydrogenase (EC 1.1.1.37), encoded by RHTO_04363. Included by getModelFromHomology
- L-glutamate + oxaloacetate → 2-oxoglutarate + L-aspartate in the mitochondrion. aspartate transaminase (EC 2.6.1.1), encoded by RHTO_01027. Included by getModelFromHomology
- 2-oxoglutarate + L-isoleucine → (S)-3-methyl-2-oxopentanoate + L-glutamate in the mitochondrion. isoleucine transaminase (EC 2.6.1.42), encoded by RHTO_08045. Included by getModelFromHomology
- 2-oxoglutarate + erythro-4-hydroxy-L-glutamic acid → 4-hydroxy-2-oxoglutarate + L-glutamate in the mitochondrion. L-erythro-4-hydroxyglutamate:2-oxoglutarate aminotransferase (EC 2.6.1.1), encoded by RHTO_01027. Included by getModelFromHomology
- 2-oxoglutarate + L-leucine → 4-methyl-2-oxopentanoate + L-glutamate in the mitochondrion. leucine transaminase (EC 2.6.1.42), encoded by RHTO_08045. Included by getModelFromHomology
- 2-oxoglutarate + L-valine → 3-methyl-2-oxobutanoate + L-glutamate in the mitochondrion. valine transaminase, mitochondiral (EC 2.6.1.42), encoded by RHTO_08045. Included by getModelFromHomology
- (S)-malate + NAD → H+ + NADH + oxaloacetate in the cytoplasm. malate dehydrogenase, cytoplasmic (EC 1.1.1.37), encoded by RHTO_03745. Included by getModelFromHomology
- (S)-malate + NAD → H+ + NADH + oxaloacetate in the peroxisome. malate dehydrogenase, peroxisomal (EC 1.1.1.37), encoded by RHTO_03745. Included by getModelFromHomology
- nicotinamide ribose + phosphate → alpha-D-ribose 1-phosphate(2-) + H+ + nicotinamide in the cytoplasm. purine-nucleoside phosphorylase (EC 2.4.2.1, 2.4.2.28, 3.2.2.3), encoded by RHTO_04784 and RHTO_05934 and RHTO_05997. Identified from homology to Yarrowia lipolytica
- acetyl-CoA + L-serine → CoA + O-acetyl-L-serine in the cytoplasm. serine O-acetyltransferase, encoded by (RHTO_01443 and RHTO_06233 and RHTO_07223) or (RHTO_01443 and RHTO_06233). Included by getModelFromHomology
- hydrogen sulfide + O-acetyl-L-serine → acetate + H+ + L-cysteine in the cytoplasm. cysteine synthase (EC 2.5.1.47, 2.5.1.49), encoded by RHTO_02616. Included by getModelFromHomology
- O-acetyl-L-serine + hydrogen sulfide → acetate + L-cysteine in the mitochondrion. O3-acetyl-L-serine:hydrogen-sulfide 2-amino-2-carboxyethyltransferase; O3-acetyl-L-serine acetate-lyase (adding hydrogen sulfide) (EC 2.5.1.47), encoded by RHTO_06139. Included by getModelFromHomology
- H2O + O-succinyl-L-homoserine → 2-oxobutanoate + ammonium + H+ + succinate in the cytoplasm. O-Succinyl-L-homoserine succinate-lyase (deaminating; 2-oxobutanoate-forming) (EC 2.5.1.48), encoded by RHTO_00815. Included by getModelFromHomology
- L-serine → dehydroalanine + H2O in the cytoplasm. L-Serine hydro-lyase (EC 4.3.1.17), encoded by RHTO_04169. Included by getModelFromHomology
- 2-oxoglutarate + L-aspartate → L-glutamate + oxaloacetate in the peroxisome. aspartate transaminase (EC 2.6.1.1), encoded by RHTO_00425. Included by getModelFromHomology
- 3-(4-hydroxyphenyl)pyruvate + L-glutamate → 2-oxoglutarate + L-tyrosine in the peroxisome. tyrosine transaminase (EC 2.6.1.1), encoded by RHTO_00425. Included by getModelFromHomology
- 2-oxoglutarate + erythro-4-hydroxy-L-glutamic acid → 4-hydroxy-2-oxoglutarate + L-glutamate in the peroxisome. L-erythro-4-hydroxyglutamate:2-oxoglutarate aminotransferase (EC 2.6.1.1), encoded by RHTO_00425. Included by getModelFromHomology

Genes: RHTO_05673, RHTO_07353, RHTO_05760, RHTO_08045, RHTO_05934, RHTO_07691, RHTO_01695, RHTO_05506, RHTO_08097, RHTO_00425, RHTO_01027, RHTO_06811, RHTO_02122, RHTO_00024, RHTO_01498, RHTO_00815, RHTO_02616, RHTO_06095, RHTO_07794, RHTO_00071, RHTO_05802, RHTO_04917, RHTO_04169, RHTO_04363, RHTO_03745, RHTO_07080, RHTO_00143, RHTO_07034, RHTO_04784, RHTO_05997, RHTO_01443, RHTO_06233, RHTO_07223, RHTO_04540, RHTO_03089, RHTO_06139